Methionine and cysteine metabolism in Clostridium sp ASF356
Subsystem of AGORA2 Clostridium sp ASF356, a genome-scale metabolic model of Clostridium sp ASF356, version 2.01. It holds 14 reactions and 14 genes.

reaction | equation | compartment | EC | gene rule | PMID
AHC: Adenosylhomocysteinase | S-Adenosyl-L-homocysteine + H2O <-> Adenosine + L-homocysteine | cytosol | 3.3.1.1 | C820_RS01445 | -
AHSERL3: O-Acetyl-L-homoserine acetate-lyase | O-Acetyl-L-homoserine + Reduced thioredoxin + thiosulfate(2-) <-> Acetate + H+ + L-homocysteine + Sulfite + Oxidized thioredoxin | cytosol | 2.5.1.49 | C820_RS05430 | -
CYSS3r: cysteine synthase (Thiosulfate) | O-Acetyl-L-serine + Reduced thioredoxin + thiosulfate(2-) <-> Acetate + L-cysteine + H+ + Sulfite + Oxidized thioredoxin | cytosol | 2.5.1.47 | C820_RS12575 | -
METSOXR1r: L-methionine-S-oxide reductase, reversible | L-Methionine Sulfoxide + Reduced thioredoxin <-> H2O + L-methionine + Oxidized thioredoxin | cytosol | 1.8.4.13, 1.8.4.14 | C820_RS06520 | -
METAT: Methionine Adenosyltransferase | ATP + H2O + L-methionine -> S-Adenosyl-L-methionine + phosphate + Diphosphate | cytosol | 2.5.1.6 | C820_RS10995 | -
METSr: 5-MethyltetrahydrofolateL-homocysteine S-methyltransferase | 5-Methyltetrahydrofolate + L-homocysteine <-> H+ + L-methionine + 5,6,7,8-Tetrahydrofolate | cytosol | 2.1.1.13 | C820_RS05350 or C820_RS05355 | -
AHCYSNS_r: S-adenosylhomocysteine nucleosidase reversible | S-Adenosyl-L-homocysteine + H2O <-> Adenine + S-Ribosyl-L-homocysteine | cytosol | 3.2.2.9 | (C820_RS12050 or C820_RS06670) and (C820_RS12050 or C820_RS06670) | -
RHCCE: S-ribosylhomocysteine cleavage enzyme | S-Ribosyl-L-homocysteine -> 4,5-dihydroxy-2,3-pentanedione + L-homocysteine | cytosol | 4.4.1.21 | C820_RS02250 | -
AHSERL2: O-acetylhomoserine (thiol)-lyase | O-Acetyl-L-homoserine + Hydrogen sulfide -> Acetate + H+ + L-homocysteine | cytosol | 2.5.1.49 | C820_RS05430 | -
HSST: homoserine O-succinyltransferase | L-homoserine + Succinyl-CoA -> CoA + O-Succinyl-L-homoserine | cytosol | 2.3.1.46 | C820_RS01850 | -
SHSL2: O-succinylhomoserine lyase (H2S), irreversible | Hydrogen sulfide + O-Succinyl-L-homoserine -> H+ + L-homocysteine + Succinate | cytosol | 4.2.99.9 | C820_RS05430 | -
SERATi: Serine acetyltransferase (EC 2.3.1.30) | Acetyl-CoA + L-serine -> O-Acetyl-L-serine + CoA | cytosol | 2.3.1.30 | C820_RS05105 | -
CYSS: cysteine synthase | O-Acetyl-L-serine + Hydrogen sulfide -> Acetate + L-cysteine + H+ | cytosol | 2.5.1.47 | C820_RS12575 | -
r0060: L-Serine Ammonia-Lyase Ec:4.3.1.17 | L-serine -> Ammonium + Pyruvate | cytosol | 4.3.1.17 | C820_RS05370 and C820_RS05375 | -